One subsystem of AGORA2 Enterococcus faecalis 7330257 1, a genome-scale metabolic model of Enterococcus faecalis 7330257 1, version 2.01: 9 reactions and 6 genes.

1. Myo-Inositol 1-Phosphatase, EC 3.1.3.25
   Water + 1D-myo-inositol 1-phosphate(2-) -> myo-inositol + hydrogenphosphate  (cytosol)
   Genes: Q9W_RS09150

2. inositol 2 dehydrogenase, EC 1.1.1.18
   myo-inositol + Nicotinamide adenine dinucleotide -> 2-Inosose + proton + Nicotinamide adenine dinucleotide - reduced  (cytosol)
   Genes: Q9W_RS08565

3. 2-Inosose dehydratase, EC 4.2.1.44
   2-Inosose -> D-2,3-Diketo 4-deoxy-epi-inositol + Water  (cytosol)
   Genes: Q9W_RS08560

4. D-2,3-Diketo 4-deoxy-epi-inositol dehydratase, EC 3.7.1
   D-2,3-Diketo 4-deoxy-epi-inositol + Water -> 2-deoxy-5-keto-D-gluconic acid + proton  (cytosol)
   Genes: Q9W_RS08585

5. 5-deoxy-glucuronate isomerase (EC 5.3.1.-), EC 5.3.1.30
   5-Deoxy glucuronic acid <-> 2-deoxy-5-keto-D-gluconic acid  (cytosol)
   Genes: Q9W_RS08580

6. 2-Deoxy-5-Keto-D-gluconate kinase, EC 2.7.1.92
   ATP + 2-deoxy-5-keto-D-gluconic acid -> ADP + 6-phosphonato-5-dehydro-2-deoxy-D-gluconate(3-) + proton  (cytosol)
   Genes: Q9W_RS08580 and Q9W_RS08590

7. D-2,3-Dikety 4-deoxy-epi-inisitol dehydratase, EC 3.7.1.22
   D-2,3-Diketo 4-deoxy-epi-inositol + Water -> 5-Deoxy glucuronic acid + proton  (cytosol)
   Genes: Q9W_RS08585

8. Myo-Inositol 3-Phosphatase, EC 3.1.3.25
   Water + 1D-myo-inositol 3-phosphate(2-) -> myo-inositol + hydrogenphosphate  (cytosol)
   Genes: Q9W_RS09150

9. Myo-Inositol 4-Phosphatase, EC 3.1.3.25
   Water + 1D-myo-inositol 4-phosphate(2-) -> myo-inositol + hydrogenphosphate  (cytosol)
   Genes: Q9W_RS09150

Subsystem: Inositol phosphate metabolism